Lactobacillus paracasei strain CAUH35 (Tjmoutinho/Lactobacillus): Reactions with no subsystem (part 2 of 2)
Organism: Lacticaseibacillus paracasei
291 reactions and 215 genes.

147. rxn03467 (rxn03467_c), EC 3.2.1.18
   H2O + GT1b ⇌ Neu5Ac + GD1b  (cytosol)
   Genes: 1597_._19_._peg_._650

148. rxn06760 (rxn06760_c), EC 3.2.1.18
   Neu5Ac + GM1 ⇌ H2O + GD1a  (cytosol)
   Genes: 1597_._19_._peg_._650

149. rxn03185 (rxn03185_c), EC 2.4.99.8
   CMP-N-acetylneuraminate + GD1a ⇌ CMP + H+ + GT1b  (cytosol)
   Genes: 1597_._19_._peg_._1614

150. rxn06759 (rxn06759_c), EC 2.4.99.8
   CMP-N-acetylneuraminate + GM1 ⇌ CMP + H+ + GD1b  (cytosol)
   Genes: 1597_._19_._peg_._1614

151. ATP:nucleoside-phosphate phosphotransferase (rxn05814_c), EC 2.7.4.4
   ATP + Nucleoside phosphate ⇌ ADP + NDP  (cytosol)
   Genes: 1597_._19_._peg_._1606

152. myristoyl-lipoteichoic acid synthesis (n=24), unlinked, D-alanine substituted (rxn10317_c)
   24 ATP + 24 D-Alanine + Myristoyllipoteichoic acid (n=24), linked, unsubstituted → 24 PPi + 24 AMP + 50 H+ + Myristoyllipoteichoic acid (n=24), linked, D-alanine substituted  (cytosol)
   Genes: 1597_._19_._peg_._739

153. diacylglycerol kinase (n-C14:1) (rxn08296_c), EC 2.7.1.107
   ATP + 1,2-Diacyl-sn-glycerol ditetradec-7-enoyl ⇌ ADP + 1,2-ditetradec-7-enoyl-sn-glycerol 3-phosphate  (cytosol)
   Genes: 1597_._19_._peg_._1488

154. CDP-diacylglycerol synthetase (n-C14:1) (rxn08308_c), EC 2.7.7.41
   CTP + 1,2-ditetradec-7-enoyl-sn-glycerol 3-phosphate ⇌ PPi + H+ + CDP-1,2-ditetradec-7-enoylglycerol  (cytosol)
   Genes: 1597_._19_._peg_._1556

155. O3-acetyl-L-serine:thiosulfate 2-amino-2-carboxyethyltransferase (reducing, L-cysteine-forming) (rxn05733_c), EC 2.5.1.47, 2.5.1.49
   H2S2O3 + O-Acetyl-L-serine + trdrd → Acetate + H+ + Sulfite + L-Cysteine + trdox  (cytosol)
   Genes: 1597_._19_._peg_._476

156. citrate oxaloacetate-lyase (forming acetate from the pro-S carboxymethyl group of citrate) (rxn00265_c), EC 4.1.3.6
   Citrate ⇌ Acetate + Oxaloacetate  (cytosol)
   Genes: 1597_._19_._peg_._1901 or 1597_._19_._peg_._1900 or 1597_._19_._peg_._1902

157. rxn02687 (rxn02687_c), EC 1.1.1.379, 1.2.1.-
   NAD + (R)-Mandelate ⇌ NADH + H+ + Benzoylformate  (cytosol)
   Genes: 1597_._19_._peg_._89

158. 4-methyl-pentanoyl-ACP:malonyl-[acyl-carrier-protein] C-acyltransferase (decarboxylating) (rxn05413_c), EC 2.3.1.0
   Malonyl-acyl-carrierprotein- + 4-methyl-pentanoyl-ACP → CO2 + ACP + 6-methyl-3-oxo-heptanoyl-ACP  (cytosol)
   Genes: 1597_._19_._peg_._2108 and 1597_._19_._peg_._2113

159. ATP:sedoheptulose 1-phosphotransferase (rxn02703_c), EC 2.7.1.3
   ATP + Volemulose ⇌ ADP + Sedoheptulose 1-phosphate  (cytosol)
   Genes: 1597_._19_._peg_._1967

160. reduced-riboflavin:NAD+ oxidoreductase (rxn08521_c), EC 1.5.1.30, 1.5.1.41
   NADH + 2 H+ + Riboflavin ⇌ NAD + Reduced riboflavin  (cytosol)
   Genes: 1597_._19_._peg_._1617

161. 2-Acetolactate carboxy-lyase (rxn02113_c), EC 4.1.1.5
   H+ + ALCTT → CO2 + ACTN  (cytosol)
   Genes: 1597_._19_._peg_._1881

162. NAD kinase (dTTP) (rxn10060_c), EC 2.7.1.23
   NAD + TTP ⇌ NADP + H+ + dTDP  (cytosol)
   Genes: 1597_._19_._peg_._822

163. methionyl aminopeptidase (rxn12638_c)
   H2O + gly-pro-L → Glycine + L-Proline  (cytosol)
   Genes: 1597_._19_._peg_._1057 or (1597_._19_._peg_._1621 or 1597_._19_._peg_._305)

164. FACOAL150(anteiso) (rxn05248_c), EC 6.2.1.3
   ATP + CoA + fa4 → PPi + AMP + fa4coa  (cytosol)
   Genes: 1597_._19_._peg_._2512

165. lactate oxidation (rxn08792_c), EC 1.1.2.3
   L-Lactate + Ubiquinone-8 → Pyruvate + Ubiquinol-8  (cytosol)
   Genes: 1597_._19_._peg_._1285 or 1597_._19_._peg_._2592 or 1597_._19_._peg_._2650 or 1597_._19_._peg_._576

166. 2-Acetolactate pyruvate-lyase (carboxylating) (rxn02185_c), EC 2.2.1.6
   TPP + ALCTT ⇌ Pyruvate + 2-Hydroxyethyl-ThPP  (cytosol)
   Genes: 1597_._19_._peg_._1882

167. 6-methyl-heptanoyl-ACP:malonyl-[acyl-carrier-protein] C-acyltransferase (decarboxylating) (rxn05417_c), EC 2.3.1.0
   Malonyl-acyl-carrierprotein- + 6-methyl-heptanoyl-ACP → CO2 + ACP + 8-methyl-3-oxo-nonanoyl-ACP  (cytosol)
   Genes: 1597_._19_._peg_._2108 and 1597_._19_._peg_._2113

168. isopentadecanoyl-Diacylglycerol kinase (rxn10256_c), EC 2.7.1.107
   ATP + 1,2-Diisopentadecanoyl-sn-glycerol ⇌ ADP + 1,2-diisopentadecanoyl-sn-glycerol 3-phosphate  (cytosol)
   Genes: 1597_._19_._peg_._1488

169. isopentadecanoyl-phosphatidate cytidylyltransferase (rxn10223_c), EC 2.7.7.41
   CTP + 1,2-diisopentadecanoyl-sn-glycerol 3-phosphate ⇌ PPi + H+ + CDP-1,2-diisopentadecanoylglycerol  (cytosol)
   Genes: 1597_._19_._peg_._1556

170. Biuret amidohydrolase (rxn03848_c), EC 3.5.1.84
   H2O + H+ + Biuret ⇌ CO2 + NH3 + Urea  (cytosol)
   Genes: 1597_._19_._peg_._1279

171. D-ribose aldose-ketose-isomerase (rxn00798_c), EC 5.3.1.20
   D-Ribose ⇌ D-Ribulose  (cytosol)
   Genes: 1597_._19_._peg_._60

172. diacylglycerol kinase (n-C18:1) (rxn08300_c), EC 2.7.1.107
   ATP + 1,2-Diacyl-sn-glycerol dioctadec-11-enoyl ⇌ ADP + 1,2-dioctadec-11-enoyl-sn-glycerol 3-phosphate  (cytosol)
   Genes: 1597_._19_._peg_._1488

173. CDP-diacylglycerol synthetase (n-C18:1) (rxn08312_c), EC 2.7.7.41
   CTP + 1,2-dioctadec-11-enoyl-sn-glycerol 3-phosphate ⇌ PPi + H+ + CDP-1,2-dioctadec-11-enoylglycerol  (cytosol)
   Genes: 1597_._19_._peg_._1556

174. diacylglycerol kinase (n-C16:0) (rxn08297_c), EC 2.7.1.107
   ATP + 1,2-Diacyl-sn-glycerol dihexadecanoyl ⇌ ADP + 1,2-dihexadecanoyl-sn-glycerol 3-phosphate  (cytosol)
   Genes: 1597_._19_._peg_._1488

175. CDP-diacylglycerol synthetase (n-C16:0) (rxn08309_c), EC 2.7.7.41
   CTP + 1,2-dihexadecanoyl-sn-glycerol 3-phosphate ⇌ PPi + H+ + CDP-1,2-dihexadecanoylglycerol  (cytosol)
   Genes: 1597_._19_._peg_._1556

176. isopentadecanoyl-lipoteichoic acid synthesis (n=24), unlinked, D-alanine substituted (rxn10322_c)
   24 ATP + 24 D-Alanine + Isopentadecanoyllipoteichoic acid (n=24), linked, unsubstituted → 24 PPi + 24 AMP + 48 H+ + Isopentadecanoyllipoteichoic acid (n=24), linked, D-alanine substituted  (cytosol)
   Genes: 1597_._19_._peg_._739

177. Undecaprenyl-diphospho-N-acetylmuramoyl-(N-acetylglucosamine)- (rxn03406_c), EC 6.3.1.2
   ATP + NH3 + Undecaprenyl-diphospho-N-acetylmuramoyl-(N-acetylglucosamine)-L-alanyl-D-glutamyl-L-lysyl-D-alanyl-D-alanine → ADP + Phosphate + H+ + Undecaprenyl-diphospho-N-acetylmuramoyl-(N-acetylglucosamine)-L-alanyl-D-glutaminyl-L-lysyl-D-alanyl-D-alanine  (cytosol)
   Genes: 1597_._19_._peg_._1629

178. guanylate kinase (GMP:dATP) (rxn09562_c)
   H+ + dATP + GMP ⇌ GDP + dADP  (cytosol)
   Genes: 1597_._19_._peg_._1606

179. rxn03282 (rxn03282_c), EC 1.1.1.1
   NAD + 5beta-Cholestane-3alpha,7alpha,26-triol ⇌ NADH + H+ + 3alpha,7alpha-Dihydroxy-5beta-cholestan-26-al  (cytosol)
   Genes: 1597_._19_._peg_._2209 or 1597_._19_._peg_._717

180. Isomaltose 6-alpha-D-glucanohydrolase (rxn01259_c), EC 3.2.1.10
   H2O + Brachiose → 2 D-Glucose  (cytosol)
   Genes: 1597_._19_._peg_._2712 or 1597_._19_._peg_._901

181. RNA transcription (rxn13784_c)
   → RNA transcription  (cytosol)
   Genes: 1597_._19_._peg_._1475 and 1597_._19_._peg_._1551 and 1597_._19_._peg_._1584 and 1597_._19_._peg_._2530 and 1597_._19_._peg_._2569 and 1597_._19_._peg_._2570 and 1597_._19_._peg_._2767 and 1597_._19_._peg_._2768 and 1597_._19_._peg_._2868

182. N-Methylhexanamide amidohydrolase (rxn02584_c), EC 3.5.1.39
   H2O + N-Methylhexanamide ⇌ Methanamine + Hexanoate  (cytosol)
   Genes: 1597_._19_._peg_._841

183. ATP:[protein]-L-tyrosine O-phosphotransferase (receptor-type) (rxn06181_c), EC 2.7.10.1, 2.7.10.2, 2.7.12.1
   ATP + Protein tyrosine ⇌ ADP + Protein tyrosine phosphate  (cytosol)
   Genes: 1597_._19_._peg_._1388

184. alpha-D-Hexose 1-phosphate 1,6-phosphomutase (rxn02379_c), EC 5.4.2.2
   alpha-D-Hexose 1-phosphate ⇌ alpha-D-Hexose 6-phosphate  (cytosol)
   Genes: 1597_._19_._peg_._356 or 1597_._19_._peg_._905

185. Acetyl-CoA:maltose O-acetyltransferase (rxn01133_c), EC 2.3.1.79
   Acetyl-CoA + Maltose → CoA + Acetyl-maltose  (cytosol)
   Genes: 1597_._19_._peg_._2455 or 1597_._19_._peg_._2456

186. isotetradecanoyl-lipoteichoic acid synthesis (n=24), unlinked, D-alanine substituted (rxn10321_c)
   24 ATP + 24 D-Alanine + Isotetradecanoyllipoteichoic acid (n=24), linked, unsubstituted → 24 PPi + 24 AMP + 48 H+ + Isotetradecanoyllipoteichoic acid (n=24), linked, D-alanine substituted  (cytosol)
   Genes: 1597_._19_._peg_._739

187. aminopeptidase (rxn12643_c), EC 3.4.13.18
   H2O + Ala-Leu → L-Alanine + L-Leucine  (cytosol)
   Genes: 1597_._19_._peg_._1057 or (1597_._19_._peg_._1621 or 1597_._19_._peg_._305)

188. Secondary_alcohol:NAD+ oxidoreductase (rxn05872_c), EC 1.1.1.1
   NAD + Secondary alcohol ⇌ NADH + H+ + Ketone  (cytosol)
   Genes: 1597_._19_._peg_._2209 or 1597_._19_._peg_._717

189. myristoyl-lipoteichoic acid synthesis (n=24), linked, glucose substituted (rxn10299_c), EC 2.4.1.52
   24 UDP-glucose + Myristoyllipoteichoic acid (n=24), linked, unsubstituted ⇌ 24 UDP + Myristoyllipoteichoic acid (n=24), linked, glucose substituted  (cytosol)
   Genes: 1597_._19_._peg_._811 or 1597_._19_._peg_._812

190. FACOAL170(anteiso) (rxn05251_c), EC 6.2.1.3
   ATP + CoA + fa12 → PPi + AMP + fa12coa  (cytosol)
   Genes: 1597_._19_._peg_._2512

191. Protein biosynthesis (rxn13782_c)
   → Protein biosynthesis  (cytosol)
   Genes: (1597_._19_._peg_._1875 or 1597_._19_._peg_._3029) and (1597_._19_._peg_._1888 or 1597_._19_._peg_._2352) and (1597_._19_._peg_._2477 or 1597_._19_._peg_._2543 or 1597_._19_._peg_._829) and 1597_._19_._peg_._1024 and 1597_._19_._peg_._1025 and 1597_._19_._peg_._1026 and 1597_._19_._peg_._104 and 1597_._19_._peg_._1214 and 1597_._19_._peg_._1221 and 1597_._19_._peg_._1251 and 1597_._19_._peg_._1298 and 1597_._19_._peg_._1299 and 1597_._19_._peg_._13 and 1597_._19_._peg_._1322 and 1597_._19_._peg_._1456 and 1597_._19_._peg_._1477 and 1597_._19_._peg_._1478 and 1597_._19_._peg_._1492 and 1597_._19_._peg_._1497 and 1597_._19_._peg_._1498 and 1597_._19_._peg_._15 and 1597_._19_._peg_._1561 and 1597_._19_._peg_._1573 and 1597_._19_._peg_._1577 and 1597_._19_._peg_._1595 and 1597_._19_._peg_._1602 and 1597_._19_._peg_._1622 and 1597_._19_._peg_._1624 and 1597_._19_._peg_._1649 and 1597_._19_._peg_._1650 and 1597_._19_._peg_._1677 and 1597_._19_._peg_._1678 and 1597_._19_._peg_._1683 and 1597_._19_._peg_._1710 and 1597_._19_._peg_._2020 and 1597_._19_._peg_._2332 and 1597_._19_._peg_._2339 and 1597_._19_._peg_._2370 and 1597_._19_._peg_._2375 and 1597_._19_._peg_._2516 and 1597_._19_._peg_._2517 and 1597_._19_._peg_._2529 and 1597_._19_._peg_._2531 and 1597_._19_._peg_._2532 and 1597_._19_._peg_._2533 and 1597_._19_._peg_._2537 and 1597_._19_._peg_._2538 and 1597_._19_._peg_._2539 and 1597_._19_._peg_._2540 and 1597_._19_._peg_._2541 and 1597_._19_._peg_._2542 and 1597_._19_._peg_._2544 and 1597_._19_._peg_._2545 and 1597_._19_._peg_._2546 and 1597_._19_._peg_._2547 and 1597_._19_._peg_._2548 and 1597_._19_._peg_._2549 and 1597_._19_._peg_._2550 and 1597_._19_._peg_._2551 and 1597_._19_._peg_._2552 and 1597_._19_._peg_._2553 and 1597_._19_._peg_._2554 and 1597_._19_._peg_._2555 and 1597_._19_._peg_._2556 and 1597_._19_._peg_._2557 and 1597_._19_._peg_._2562 and 1597_._19_._peg_._2563 and 1597_._19_._peg_._2574 and 1597_._19_._peg_._2585 and 1597_._19_._peg_._2612 and 1597_._19_._peg_._2646 and 1597_._19_._peg_._2669 and 1597_._19_._peg_._2869 and 1597_._19_._peg_._725 and 1597_._19_._peg_._805

192. D-Mannitol-1-phosphate:NAD+ 5-oxidoreductase (rxn00546_c), EC 1.1.1.17
   NAD + D-mannitol-1-phosphate ⇌ NADH + H+ + D-fructose-6-phosphate  (cytosol)
   Genes: (1597_._19_._peg_._2841 or 1597_._19_._peg_._378) or (1597_._19_._peg_._2841 or 1597_._19_._peg_._378)

193. ITP:D-fructose-6-phosphate 1-phosphotransferase (rxn00557_c), EC 2.7.1.11
   ITP + D-fructose-6-phosphate ⇌ H+ + IDP + D-fructose-1,6-bisphosphate  (cytosol)
   Genes: 1597_._19_._peg_._1183

194. UTP:D-fructose-6-phosphate 1-phosphotransferase (rxn00556_c), EC 2.7.1.11
   UTP + D-fructose-6-phosphate ⇌ UDP + H+ + D-fructose-1,6-bisphosphate  (cytosol)
   Genes: 1597_._19_._peg_._1183

195. CTP:D-fructose-6-phosphate 1-phosphotransferase (rxn00554_c), EC 2.7.1.11
   CTP + D-fructose-6-phosphate ⇌ H+ + CDP + D-fructose-1,6-bisphosphate  (cytosol)
   Genes: 1597_._19_._peg_._1183

196. D-mannose-6-phosphate aldose-ketose-isomerase (rxn00559_c), EC 5.3.1.8
   D-mannose-6-phosphate ⇌ D-fructose-6-phosphate  (cytosol)
   Genes: 1597_._19_._peg_._294

197. D-glucose-6-phosphate aldose-ketose-isomerase (rxn00558_c), EC 5.3.1.9
   D-glucose-6-phosphate ⇌ D-fructose-6-phosphate  (cytosol)
   Genes: 1597_._19_._peg_._1100

198. 12-methyl-tridecanoyl-ACP:malonyl-[acyl-carrier-protein] C-acyltransferase (decarboxylating) (rxn05429_c), EC 2.3.1.0
   Malonyl-acyl-carrierprotein- + 12-methyl-tridecanoyl-ACP → CO2 + ACP + 14-methyl-3-oxo-pentadecanoyl-ACP  (cytosol)
   Genes: 1597_._19_._peg_._2108 and 1597_._19_._peg_._2113

199. isohexadecanoyl-Diacylglycerol kinase (rxn10258_c), EC 2.7.1.107
   ATP + 1,2-Diisohexadecanoyl-sn-glycerol ⇌ ADP + 1,2-diisohexadecanoyl-sn-glycerol 3-phosphate  (cytosol)
   Genes: 1597_._19_._peg_._1488

200. isohexadecanoyl-phosphatidate cytidylyltransferase (rxn10225_c), EC 2.7.7.41
   CTP + 1,2-diisohexadecanoyl-sn-glycerol 3-phosphate ⇌ PPi + H+ + CDP-1,2-diisohexadecanoylglycerol  (cytosol)
   Genes: 1597_._19_._peg_._1556

201. palmitoyl-lipoteichoic acid synthesis (n=24), unlinked, D-alanine substituted (rxn10316_c)
   24 ATP + 24 D-Alanine + Palmitoyllipoteichoic acid (n=24), linked, unsubstituted → 24 PPi + 24 AMP + 48 H+ + Palmitoyllipoteichoic acid (n=24), linked, D-alanine substituted  (cytosol)
   Genes: 1597_._19_._peg_._739

202. isohexadecanoyl-lipoteichoic acid synthesis (n=24), unlinked, D-alanine substituted (rxn10324_c)
   24 ATP + 24 D-Alanine + Isohexadecanoyllipoteichoic acid (n=24), linked, unsubstituted → 24 PPi + 24 AMP + 48 H+ + Isohexadecanoyllipoteichoic acid (n=24), linked, D-alanine substituted  (cytosol)
   Genes: 1597_._19_._peg_._739

203. fatty-acid--CoA ligase (hexadecenoate), peroxisomal (rxn09450_c)
   ATP + CoA + hexadecenoate → PPi + AMP + Hexadecenoyl-CoA  (cytosol)
   Genes: 1597_._19_._peg_._2512

204. Maltodextrin glucosidase (dextrin) (rxn09989_c)
   5 H2O + Dextrin → 6 D-Glucose  (cytosol)
   Genes: 1597_._19_._peg_._2712 or 1597_._19_._peg_._901

205. anteisopentadecanoyl-lipoteichoic acid synthesis (n=24), linked, glucose substituted (rxn10305_c), EC 2.4.1.52
   24 UDP-glucose + Anteisopentadecanoyllipoteichoic acid (n=24), linked, unsubstituted ⇌ 24 UDP + Anteisopentadecanoyllipoteichoic acid (n=24), linked, glucose substituted  (cytosol)
   Genes: 1597_._19_._peg_._811 or 1597_._19_._peg_._812

206. UDPglucosamine 4-epimerase (rxn02737_c), EC 5.1.3.16
   UDP-glucosamine ⇌ UDP-galactosamine  (cytosol)
   Genes: 1597_._19_._peg_._2007 or 1597_._19_._peg_._611

207. Arbutin 6-phosphate glucohydrolase (rxn08025_c), EC 3.2.1.86
   H2O + Arbutin-6P ⇌ D-glucose-6-phosphate + Quinol  (cytosol)
   Genes: 1597_._19_._peg_._1071 or 1597_._19_._peg_._1072 or 1597_._19_._peg_._1759

208. 6-phospho-beta-glucosidase (rxn09992_c)
   H2O + Salicin-6P → D-glucose-6-phosphate + Saligenin  (cytosol)
   Genes: 1597_._19_._peg_._1071 or 1597_._19_._peg_._1072 or 1597_._19_._peg_._1759

209. ATP:erythritol 4-phosphotransferase (rxn01754_c), EC 2.7.1.27
   ATP + Phycite ⇌ ADP + D-Erythritol 4-phosphate  (cytosol)
   Genes: 1597_._19_._peg_._2702 or 1597_._19_._peg_._608

210. 3-Oxooctodecanoyl-ACP:malonyl-[acyl-carrier-protein] C-acyltransferase (decarboxylating) (rxn05460_c), EC 2.3.1.0
   hexadecanoyl-acp + Malonyl-acyl-carrierprotein- → CO2 + ACP + 3-Oxooctodecanoyl-ACP  (cytosol)
   Genes: 1597_._19_._peg_._2108 and 1597_._19_._peg_._2113

211. rxn04132 (rxn04132_c)
   H2O + 5-Hydroxyisourate → CO2 + H+ + (R)-Allantoin  (cytosol)

212. L-Lactate dehydrogenase (menaquinone) (rxn08793_c), EC 1.1.2.3
   L-Lactate + Menaquinone 8 → Pyruvate + Menaquinol 8  (cytosol)
   Genes: 1597_._19_._peg_._1285 or 1597_._19_._peg_._2592 or 1597_._19_._peg_._2650 or 1597_._19_._peg_._576

213. ATP:viomycin O-phosphotransferase (rxn02576_c), EC 2.7.1.103
   ATP + Viomycin ⇌ ADP + H+ + O-Phosphoviomycin  (cytosol)
   Genes: 1597_._19_._peg_._1488

214. anteisopentadecanoyl-Diacylglycerol kinase (rxn10257_c), EC 2.7.1.107
   ATP + 1,2-Dianteisopentadecanoyl-sn-glycerol ⇌ ADP + 1,2-dianteisopentadecanoyl-sn-glycerol 3-phosphate  (cytosol)
   Genes: 1597_._19_._peg_._1488

215. anteisopentadecanoyl-phosphatidate cytidylyltransferase (rxn10224_c), EC 2.7.7.41
   CTP + 1,2-dianteisopentadecanoyl-sn-glycerol 3-phosphate ⇌ PPi + H+ + CDP-1,2-dianteisopentadecanoylglycerol  (cytosol)
   Genes: 1597_._19_._peg_._1556

216. anteisopentadecanoyl-lipoteichoic acid synthesis (n=24), unlinked, D-alanine substituted (rxn10323_c)
   24 ATP + 24 D-Alanine + Anteisopentadecanoyllipoteichoic acid (n=24), linked, unsubstituted → 24 PPi + 24 AMP + 47 H+ + Anteisopentadecanoyllipoteichoic acid (n=24), linked, D-alanine substituted  (cytosol)
   Genes: 1597_._19_._peg_._739

217. ATP:protein-L-histidine N(pi)-phosphotransferase (rxn06197_c), EC 2.7.13.1
   ATP + Protein histidine ⇌ ADP + H+ + Protein N-pros-phosphohistidine  (cytosol)
   Genes: 1597_._19_._peg_._183 or 1597_._19_._peg_._2164

218. L-Serine hydro-lyase (adding homocysteine) (rxn03380_c), EC 4.2.1.22
   L-Serine + Selenohomocysteine ⇌ H2O + Selenocystathionine  (cytosol)
   Genes: 1597_._19_._peg_._2976

219. FACOAL140(ISO) (rxn05247_c), EC 6.2.1.3
   ATP + CoA + fa1 → PPi + AMP + fa1coa  (cytosol)
   Genes: 1597_._19_._peg_._2512

220. isotetradecanoyl-lipoteichoic acid synthesis (n=24), linked, glucose substituted (rxn10303_c), EC 2.4.1.52
   24 UDP-glucose + Isotetradecanoyllipoteichoic acid (n=24), linked, unsubstituted ⇌ 24 UDP + Isotetradecanoyllipoteichoic acid (n=24), linked, glucose substituted  (cytosol)
   Genes: 1597_._19_._peg_._811 or 1597_._19_._peg_._812

221. rxn06750 (rxn06750_c), EC 2.4.99.8
   CMP-N-acetylneuraminate + GM2 ⇌ CMP + H+ + GD2  (cytosol)
   Genes: 1597_._19_._peg_._1614

222. PPTT (rxn03892_c), EC 2.5.1.-, 2.5.1.33
   Isopentenyldiphosphate + pendp → PPi + H+ + all-trans-Hexaprenyl diphosphate  (cytosol)
   Genes: (1597_._19_._peg_._2163 or 1597_._19_._peg_._2360) or 1597_._19_._peg_._2359

223. trans-hexaprenyltranstransferase (rxn03891_c), EC 2.5.1.-, 2.5.1.30
   Isopentenyldiphosphate + all-trans-Hexaprenyl diphosphate → PPi + H+ + all-trans-Heptaprenyl diphosphate  (cytosol)
   Genes: (1597_._19_._peg_._2163 or 1597_._19_._peg_._2360) and 1597_._19_._peg_._2359

224. rxn12008 (rxn12008_c), EC 2.5.1.-
   Isopentenyldiphosphate + all-trans-Heptaprenyl diphosphate → PPi + H+ + Farnesylfarnesylgeraniol  (cytosol)

225. [Protein]-L-serine epimerase (rxn06870_c), EC 5.1.1.16
   Protein serine ⇌ [Protein]-D-serine  (cytosol)
   Genes: 1597_._19_._peg_._741

226. FACOAL170(ISO) (rxn05252_c), EC 6.2.1.3
   ATP + CoA + fa11 → PPi + AMP + fa11coa  (cytosol)
   Genes: 1597_._19_._peg_._2512

227. CMP-N-acetylneuraminate:alpha-N-acetylneuraminyl-2,3-beta-D-galactoside alpha-2,8-N-acetylneuraminyltransferase (rxn06728_c), EC 2.4.99.8
   CMP-N-acetylneuraminate + alpha-N-Acetylneuraminyl-2,3-beta-D-galactosyl-R ⇌ CMP + H+ + alpha-N-Acetylneuraminyl-2,8-alpha-N-acetylneuraminyl-2,3-beta-D- galactosyl-R  (cytosol)
   Genes: 1597_._19_._peg_._1614

228. S-Methyl-3-phospho-1-thio-D-glycerate phosphohydrolase (rxn03002_c), EC 3.1.3.14
   H2O + S-Methyl-3-phospho-1-thio-D-glycerate ⇌ Phosphate + H+ + S-Methyl-1-thio-D-glycerate  (cytosol)
   Genes: 1597_._19_._peg_._698

229. isohexadecanoyl-lipoteichoic acid synthesis (n=24), linked, glucose substituted (rxn10306_c), EC 2.4.1.52
   24 UDP-glucose + Isohexadecanoyllipoteichoic acid (n=24), linked, unsubstituted ⇌ 24 UDP + Isohexadecanoyllipoteichoic acid (n=24), linked, glucose substituted  (cytosol)
   Genes: 1597_._19_._peg_._811 or 1597_._19_._peg_._812

230. Lysolecithin 2,3-acylmutase (rxn02391_c), EC 5.4.1.1
   3-Lysolecithin ⇌ 2-Lysolecithin  (cytosol)
   Genes: 1597_._19_._peg_._871 or 1597_._19_._peg_._953

231. FACOAL150(ISO) (rxn05249_c), EC 6.2.1.3
   ATP + CoA + fa3 → PPi + AMP + fa3coa  (cytosol)
   Genes: 1597_._19_._peg_._2512

232. Dihydrolipoamide:NAD+ oxidoreductase (rxn01241_c), EC 1.8.1.4
   NAD + Dihydrolipoamide ⇌ NADH + H+ + Lipoamide  (cytosol)
   Genes: 1597_._19_._peg_._1416 or 1597_._19_._peg_._1284

233. 2-oxoglutarate:[dihydrolipoyllysine-residue succinyltransferase]-lipoyllysine 2-oxidoreductase (decarboxylating, acceptor-succinylating) (rxn01243_c), EC 1.2.4.2
   2-Oxoglutarate + H+ + Lipoamide ⇌ CO2 + S-Succinyldihydrolipoamide  (cytosol)
   Genes: 1597_._19_._peg_._431

234. diacylglycerol kinase (n-C12:0) (rxn08294_c), EC 2.7.1.107
   ATP + 1,2-Diacyl-sn-glycerol didodecanoyl ⇌ ADP + 1,2-didodecanoyl-sn-glycerol 3-phosphate  (cytosol)
   Genes: 1597_._19_._peg_._1488

235. CDP-diacylglycerol synthetase (n-C12:0) (rxn08306_c), EC 2.7.7.41
   CTP + 1,2-didodecanoyl-sn-glycerol 3-phosphate ⇌ PPi + H+ + CDP-1,2-didodecanoylglycerol  (cytosol)
   Genes: 1597_._19_._peg_._1556

236. 6-phospho-beta-D-glucosyl-(1->4)-D-glucose 6-phosphoglucohydrolase (rxn00608_c), EC 3.2.1.86
   H2O + cellobiose 6-phoshate → D-Glucose + D-glucose-6-phosphate  (cytosol)
   Genes: (1597_._19_._peg_._1071 or 1597_._19_._peg_._1072 or 1597_._19_._peg_._1759) or (1597_._19_._peg_._1071 or 1597_._19_._peg_._1072 or 1597_._19_._peg_._1759)

237. Undecaprenyl-diphospho-N-acetylmuramoyl-(N-acetylglucosamine)- (rxn03409_c), EC 6.3.1.2
   ATP + NH3 + Undecaprenyl-diphospho-N-acetylmuramoyl--N-acetylglucosamine-L-ala-D-glu-meso-2-6-diaminopimeloyl-D-ala-D-ala → ADP + Phosphate + H+ + Undecaprenyl-diphospho-N-acetylmuramoyl-(N-acetylglucosamine)-L-alanyl-D-glutaminyl-meso-2,6-diaminopimeloyl-D-alanyl-D-alanine  (cytosol)
   Genes: 1597_._19_._peg_._1629

238. adenylate kinase (Inorganic triphosphate) (rxn10052_c)
   AMP + Triphosphate ⇌ ADP + PPi  (cytosol)
   Genes: 1597_._19_._peg_._2535

239. rxn04133 (rxn04133_c)
   H2O + 5-Hydroxyisourate → CO2 + H+ + Allantoin  (cytosol)

240. 8-methyl-nonanoyl-ACP:malonyl-[acyl-carrier-protein] C-acyltransferase (decarboxylating) (rxn05421_c), EC 2.3.1.0
   Malonyl-acyl-carrierprotein- + 8-methyl-nonanoyl-ACP → CO2 + ACP + 10-methyl-3-oxo-undecanoyl-ACP  (cytosol)
   Genes: 1597_._19_._peg_._2108 and 1597_._19_._peg_._2113

241. hydrogen peroxide reductase (thioredoxin) (rxn09296_c), EC 1.11.1.-
   H2O2 + trdrd → 2 H2O + trdox  (cytosol)
   Genes: Thioredoxin or Thioredoxin

242. isotetradecanoyl-Diacylglycerol kinase (rxn10255_c), EC 2.7.1.107
   ATP + 1,2-Diisotetradecanoyl-sn-glycerol ⇌ ADP + 1,2-diisotetradecanoyl-sn-glycerol 3-phosphate  (cytosol)
   Genes: 1597_._19_._peg_._1488

243. isotetradecanoyl-phosphatidate cytidylyltransferase (rxn10222_c), EC 2.7.7.41
   CTP + 1,2-diisotetradecanoyl-sn-glycerol 3-phosphate ⇌ PPi + H+ + CDP-1,2-diisotetradecanoylglycerol  (cytosol)
   Genes: 1597_._19_._peg_._1556

244. S-Alkyl-L-cysteine S-oxide alkyl-sulfenate-lyase (rxn06517_c), EC 4.4.1.4
   S-Alkyl-L-cysteine S-oxide ⇌ Dehydroalanine + Alkyl sulfenate  (cytosol)
   Genes: 1597_._19_._peg_._814

245. fatty-acid--CoA ligase (octadecenoate) (rxn09448_c)
   ATP + CoA + octadecenoate → PPi + AMP + Octadecenoyl-CoA  (cytosol)
   Genes: 1597_._19_._peg_._2512

246. diacylglycerol kinase (n-C14:0) (rxn08295_c), EC 2.7.1.107
   ATP + 1,2-Diacyl-sn-glycerol ditetradecanoyl ⇌ ADP + 1,2-ditetradecanoyl-sn-glycerol 3-phosphate  (cytosol)
   Genes: 1597_._19_._peg_._1488

247. CDP-diacylglycerol synthetase (n-C14:0) (rxn08307_c), EC 2.7.7.41
   CTP + 1,2-ditetradecanoyl-sn-glycerol 3-phosphate ⇌ PPi + H+ + CDP-1,2-ditetradecanoylglycerol  (cytosol)
   Genes: 1597_._19_._peg_._1556

248. 2-dehydropantoate formaldehyde-lyase (3-methyl-2-oxobutanoate-forming) (rxn00905_c), EC 2.1.2.11, 4.1.2.12
   2-Dehydropantoate ⇌ Formaldehyde + 3-Methyl-2-oxobutanoate  (cytosol)
   Genes: 1597_._19_._peg_._1729

249. formaldehyde:NAD+ oxidoreductase (mycothiol-formylating) (rxn03618_c), EC 1.2.1.-, 1.2.1.66
   NAD + Formaldehyde + Mycothiol ⇌ NADH + H+ + S-Formylmycothiol  (cytosol)
   Genes: 1597_._19_._peg_._89

250. 10-methyl-undecanoyl-ACP:malonyl-[acyl-carrier-protein] C-acyltransferase (decarboxylating) (rxn05425_c), EC 2.3.1.0
   Malonyl-acyl-carrierprotein- + 10-methyl-undecanoyl-ACP → CO2 + ACP + 12-methyl-3-oxo-tridecanoyl-ACP  (cytosol)
   Genes: 1597_._19_._peg_._2108 and 1597_._19_._peg_._2113

251. diacylglycerol kinase (n-C16:1) (rxn08298_c), EC 2.7.1.107
   ATP + 1,2-Diacyl-sn-glycerol dihexadec-9-enoyl ⇌ ADP + 1,2-dihexadec-9-enoyl-sn-glycerol 3-phosphate  (cytosol)
   Genes: 1597_._19_._peg_._1488

252. CDP-diacylglycerol synthetase (n-C16:1) (rxn08310_c), EC 2.7.7.41
   CTP + 1,2-dihexadec-9-enoyl-sn-glycerol 3-phosphate ⇌ PPi + H+ + CDP-1,2-dihexadec-9-enoylglycerol  (cytosol)
   Genes: 1597_._19_._peg_._1556

253. 2-octaprenyl-6-methoxyphenol hydroxylase (rxn12224_c)
   O2 + 2-Octaprenyl-6-methoxyphenol → H2O + 2-Octaprenyl-6-methoxy-1,4-benzoquinone  (cytosol)

254. Lysophospholipase L1 (2-acylglycerophosphoglycerol, n-C18:0) (periplasm) (rxn08815_c), EC 3.1.1.5
   H+ + ocdca + Glycerophosphoglycerol → H2O + 1-Acyl-sn-glycero-3-phosphoglycerol octadecanoyl  (cytosol)

255. Phospholipase A2 (phosphatidylglycerol, n-C18:0) (periplasm) (rxn09163_c), EC 3.1.1.4
   H+ + ocdca + 1-Acyl-sn-glycero-3-phosphoglycerol octadecanoyl → H2O + Phosphatidylglycerol dioctadecanoyl  (cytosol)

256. stearoyl-cardiolipin synthase (rxn10336_c)
   2 Phosphatidylglycerol dioctadecanoyl → Glycerol + Stearoylcardiolipin (B. subtilis)  (cytosol)

257. isoheptadecanoyl-UDP-glucosyltransferase (monoglucosyl) (rxn10283_c)
   UDP-glucose + 1,2-Diisoheptadecanoyl-sn-glycerol → UDP + Monoglucosyl-1,2 diisoheptadecanoylglycerol  (cytosol)

258. isoheptadecanoyl-UDP-glucosyltransferase (diglucosyl) (rxn10274_c)
   UDP-glucose + Monoglucosyl-1,2 diisoheptadecanoylglycerol → UDP + Diglucosyl-1,2 diisoheptadecanoylglycerol  (cytosol)

259. isoheptadecanoyl-lipoteichoic acid synthesis (n=24), linked, unsubstituted (rxn10292_c), EC 2.7.8.12
   24 CDPglycerol + Diglucosyl-1,2 diisoheptadecanoylglycerol → 24 CMP + 24 H+ + Isoheptadecanoyllipoteichoic acid (n=24), linked, unsubstituted  (cytosol)

260. isoheptadecanoyl-lipoteichoic acid synthesis (n=24), linked, glucose substituted (rxn10301_c), EC 2.4.1.52
   24 UDP-glucose + Isoheptadecanoyllipoteichoic acid (n=24), linked, unsubstituted ⇌ 24 UDP + Isoheptadecanoyllipoteichoic acid (n=24), linked, glucose substituted  (cytosol)
   Genes: 1597_._19_._peg_._811 or 1597_._19_._peg_._812

261. isoheptadecanoyl-lipoteichoic acid synthesis (n=24), unlinked, D-alanine substituted (rxn10319_c)
   24 ATP + 24 D-Alanine + Isoheptadecanoyllipoteichoic acid (n=24), linked, unsubstituted → 24 PPi + 24 AMP + 48 H+ + Isoheptadecanoyllipoteichoic acid (n=24), linked, D-alanine substituted  (cytosol)
   Genes: 1597_._19_._peg_._739

262. isoheptadecanoyl-lipoteichoic acid synthesis (n=24), linked, N-acetylglucosamine substituted (rxn10310_c), EC 2.7.8.-
   24 UDP-N-acetylglucosamine + Isoheptadecanoyllipoteichoic acid (n=24), linked, unsubstituted → 24 UDP + Isoheptadecanoyllipoteichoic acid (n=24), linked, N-acetyl-D-glucosamine  (cytosol)

263. 2-octaprenylphenol hydroxylase (rxn12225_c)
   O2 + 2 2-Octaprenylphenol → 2 2-Octaprenyl-6-hydroxyphenol  (cytosol)

264. Adenosine 3',5'-bisphosphate 3'-phosphohydrolase (rxn00137_c), EC 3.1.3.7
   H2O + Adenosine 3-5-bisphosphate → Phosphate + AMP  (cytosol)

265. anteisoheptadecanoyl-UDP-glucosyltransferase (monoglucosyl) (rxn10284_c)
   UDP-glucose + 1,2-Dianteisoheptadecanoyl-sn-glycerol → UDP + Monoglucosyl-1,2 dianteisoheptadecanoylglycerol  (cytosol)

266. anteisoheptadecanoyl-UDP-glucosyltransferase (diglucosyl) (rxn10275_c)
   UDP-glucose + Monoglucosyl-1,2 dianteisoheptadecanoylglycerol → UDP + Diglucosyl-1,2 dianteisoheptadecanoylglycerol  (cytosol)

267. anteisoheptadecanoyl-lipoteichoic acid synthesis (n=24), linked, unsubstituted (rxn10293_c), EC 2.7.8.12
   24 CDPglycerol + Diglucosyl-1,2 dianteisoheptadecanoylglycerol → 24 CMP + 24 H+ + Anteisoheptadecanoyllipoteichoic acid (n=24), linked, unsubstituted  (cytosol)

268. anteisoheptadecanoyl-lipoteichoic acid synthesis (n=24), linked, glucose substituted (rxn10302_c), EC 2.4.1.52
   24 UDP-glucose + Anteisoheptadecanoyllipoteichoic acid (n=24), linked, unsubstituted ⇌ 24 UDP + Anteisoheptadecanoyllipoteichoic acid (n=24), linked, glucose substituted  (cytosol)
   Genes: 1597_._19_._peg_._811 or 1597_._19_._peg_._812

269. anteisoheptadecanoyl-lipoteichoic acid synthesis (n=24), unlinked, D-alanine substituted (rxn10320_c)
   24 ATP + 24 D-Alanine + Anteisoheptadecanoyllipoteichoic acid (n=24), linked, unsubstituted → 24 PPi + 24 AMP + 48 H+ + Anteisoheptadecanoyllipoteichoic acid (n=24), linked, D-alanine substituted  (cytosol)
   Genes: 1597_._19_._peg_._739

270. anteisoheptadecanoyl-lipoteichoic acid synthesis (n=24), linked, N-acetylglucosamine substituted (rxn10311_c), EC 2.7.8.-
   24 UDP-N-acetylglucosamine + Anteisoheptadecanoyllipoteichoic acid (n=24), linked, unsubstituted → 24 UDP + Anteisoheptadecanoyllipoteichoic acid (n=24), linked, N-acetyl-D-glucosamine  (cytosol)

271. stearoyl-UDP-glucosyltransferase (monoglucosyl) (rxn10282_c)
   UDP-glucose + 1,2-Diacyl-sn-glycerol dioctadecanoyl → UDP + Monoglucosyl-1,2 distearoylglycerol  (cytosol)

272. stearoyl-UDP-glucosyltransferase (diglucosyl) (rxn10273_c)
   UDP-glucose + Monoglucosyl-1,2 distearoylglycerol → UDP + Diglucosyl-1,2 distearoylglycerol  (cytosol)

273. stearoyl-lipoteichoic acid synthesis (n=24), linked, unsubstituted (rxn10291_c), EC 2.7.8.12
   24 CDPglycerol + Diglucosyl-1,2 distearoylglycerol → 24 CMP + 24 H+ + Stearoyllipoteichoic acid (n=24), linked, unsubstituted  (cytosol)

274. stearoyl-lipoteichoic acid synthesis (n=24), linked, glucose substituted (rxn10300_c), EC 2.4.1.52
   24 UDP-glucose + Stearoyllipoteichoic acid (n=24), linked, unsubstituted ⇌ 24 UDP + Stearoyllipoteichoic acid (n=24), linked, glucose substituted  (cytosol)
   Genes: 1597_._19_._peg_._811 or 1597_._19_._peg_._812

275. stearoyl-lipoteichoic acid synthesis (n=24), unlinked, D-alanine substituted (rxn10318_c)
   24 ATP + 24 D-Alanine + Stearoyllipoteichoic acid (n=24), linked, unsubstituted → 24 PPi + 24 AMP + 48 H+ + Stearoyllipoteichoic acid (n=24), linked, D-alanine substituted  (cytosol)
   Genes: 1597_._19_._peg_._739

276. stearoyl-lipoteichoic acid synthesis (n=24), linked, N-acetylglucosamine substituted (rxn10309_c), EC 2.7.8.-
   24 UDP-N-acetylglucosamine + Stearoyllipoteichoic acid (n=24), linked, unsubstituted → 24 UDP + Stearoyllipoteichoic acid (n=24), linked, N-acetyl-D-glucosamine  (cytosol)

277. Lysophospholipase L2 (2-acylglycerophosphoethanolamine, n-C18:0) (rxn08843_c), EC 3.1.1.5
   H+ + Glycerophosphoethanolamine + ocdca → H2O + 2-Acyl-sn-glycero-3-phosphoethanolamine (n-C18:0)  (cytosol)

278. Phospholipase A1 (phosphatidylethanolamine, n-C18:0) (periplasm) (rxn09135_c), EC 3.1.1.32
   H+ + ocdca + 2-Acyl-sn-glycero-3-phosphoethanolamine (n-C18:0) → H2O + phosphatidylethanolamine dioctadecanoyl  (cytosol)

279. TECA4S (rxn10197_c)
   H2O + 30 UDP-glucose + 30 UDP-N-acetyl-D-galactosamine → 30 UDP + 30 H+ + 30 UMP + tcam  (cytosol)

280. CDP-glycerol:poly(glycerophosphate) glycerophosphotransferase (rxn10192_c), EC 2.7.8.12
   45 CDPglycerol + N-Acetyl-beta-D-mannosaminyl-1,4-N-acetyl-D- glucosaminyldiphosphoundecaprenol → 45 CMP + 45 H+ + Prenol-45n teichoic acid  (cytosol)

281. Poly(glycerol-phosphate) alpha-glucosyltransferase (rxn10193_c), EC 2.4.1.52
   45 UDP-glucose + Prenol-45n teichoic acid ⇌ 45 UDP + Prenol-45n teichoic acid-glucose substituted  (cytosol)
   Genes: 1597_._19_._peg_._811 or 1597_._19_._peg_._812

282. D-alanine-poly(phosphoribitol) ligase (rxn10191_c), EC 6.1.1.13
   45 ATP + 45 D-Alanine + Prenol-45n teichoic acid → 45 PPi + 45 AMP + 90 H+ + Prenol-45n teichoic acid-alanine substituted  (cytosol)
   Genes: 1597_._19_._peg_._736 and 1597_._19_._peg_._737 and 1597_._19_._peg_._739

283. L-Serine hydro-lyase (adding homocysteine) (rxn00953_c), EC 4.2.1.22
   L-Serine + Homocysteine ⇌ H2O + Cystathionine  (cytosol)
   Genes: 1597_._19_._peg_._2976 or 1597_._19_._peg_._2976

284. Cystathionine L-homocysteine-lyase (deaminating) (rxn00950_c), EC 4.4.1.8
   H2O + Cystathionine → NH3 + Pyruvate + Homocysteine  (cytosol)
   Genes: 1597_._19_._peg_._814

285. Methyltransferase (rxn11944_c), EC 2.1.1.-
   S-Adenosyl-L-methionine + Tetrahydropteroyltri-L-glutamate → S-Adenosyl-homocysteine + H+ + 5-Methyltetrahydropteroyltri-L-glutamate  (cytosol)
   Genes: 1597_._19_._peg_._566

286. S-adenosylmethione:2-demthylmenaquinone methyltransferase (menaquinone 7) (rxn13661_c)
   S-Adenosyl-homocysteine + H+ + Menaquinone 7 → S-Adenosyl-L-methionine + 2dmmq7  (cytosol)

287. 1,4-dihydroxy-2-naphthoate octaprenyltransferase (rxn05267_c)
   NADH + CO2 + PPi + H+ + 2dmmq7 → NAD + 1-4-Dihydroxy-2-naphthoate + all-trans-Heptaprenyl diphosphate  (cytosol)

288. biotin-carboxyl-carrier-protein:carbon-dioxide ligase (ADP-forming) (rxn06672_c), EC 6.3.4.14
   ATP + H2CO3 + Holo-[carboxylase] ⇌ ADP + Phosphate + H+ + Carboxybiotin-carboxyl-carrier protein  (cytosol)
   Genes: 1597_._19_._peg_._2105 and 1597_._19_._peg_._2107

289. Acetyl-CoA:carbon-dioxide ligase (ADP-forming) (rxn06673_c), EC 6.4.1.2
   Acetyl-CoA + Carboxybiotin-carboxyl-carrier protein → Malonyl-CoA + Holo-[carboxylase]  (cytosol)
   Genes: 1597_._19_._peg_._2103 and 1597_._19_._peg_._2104

290. glycogen synthase (ADPGlc) (rxn08615_c), EC 2.4.1.21
   ADPglucose + glycogen(n-1) ⇌ ADP + Glycogen  (cytosol)
   Genes: 1597_._19_._peg_._2026

291. 1,4-alpha-glucan-branching enzyme (rxn05740_c)
   Phosphate + Glycogen ⇌ Glucose-1-phosphate + glycogen(n-1)  (cytosol)
   Genes: 1597_._19_._peg_._2025